One subsystem of gapfilled_cpd00042_c0 (C-CoMP-STC/GEM-mit1002), a genome-scale metabolic model of an organism or community that the file does not name: 15 reactions and 10 genes.
The model file names no subsystems; reactions are grouped by the subsystem or pathway that their identifiers have in BiGG, VMH, KEGG or MetaCyc, so a group may be only a fragment of its pathway.

- NADP + 2,3-Dihydroxy-3-methylvalerate <-> NADPH + H+ + (R)-3-Hydroxy-3-methyl-2-oxopentanoate in the cytosol. (R)-2,3-Dihydroxy-3-methylpentanoate:NADP+ oxidoreductase (isomerizing) (EC 1.1.1.86), encoded by 3924.
- Pyruvate + L-Valine <-> L-Alanine + 3-Methyl-2-oxobutanoate in the cytosol. L-Valine:pyruvate aminotransferase (EC 2.6.1.66), encoded by 2260.
- H2O + Acetyl-CoA + 3-Methyl-2-oxobutanoate -> CoA + H+ + 2-Isopropylmalate in the cytosol. acetyl-CoA:3-methyl-2-oxobutanoate C-acetyltransferase (thioester-hydrolysing, carboxymethyl-forming) (EC 2.3.3.13, 4.1.3.12), encoded by 925.
- 2-Isopropylmalate <-> H2O + 2-Isopropylmaleate in the cytosol. 2-Isopropylmalate hydro-lyase (EC 4.2.1.33), encoded by (922 and 923) or 923 or 922.
- 3-Isopropylmalate <-> H2O + 2-Isopropylmaleate in the cytosol. 3-Isopropylmalate hydro-lyase (EC 4.2.1.33), encoded by (922 and 923) or 923 or 922.
- NAD + 3-Isopropylmalate <-> NADH + H+ + 2-isopropyl-3-oxosuccinate in the cytosol. 3-Isopropylmalate:NAD+ oxidoreductase (EC 1.1.1.85), encoded by 924.
- H+ + 2-isopropyl-3-oxosuccinate -> CO2 + 4MOP in the cytosol. 2-Oxo-4-methyl-3-carboxypentanoate decarboxylation, no gene assigned.
- H2O + NAD + L-Isoleucine <-> NADH + NH3 + H+ + 3MOP in the cytosol. L-Isoleucine:NAD+ oxidoreductase(deaminating) (EC 1.4.1.9), encoded by 1120.
- 2,3-Dihydroxy-3-methylvalerate -> H2O + 3MOP in the cytosol. (R)-2,3-Dihydroxy-3-methylpentanoate hydro-lyase (EC 4.2.1.9), encoded by 3920.
- NADH + CO2 + 2-Oxobutyrate <-> NAD + D-erythro-3-Methylmalate in the cytosol. (2R,3S)-3-methylmalate:NAD+ oxidoreductase (EC 1.1.1.85), encoded by 924.
- NADP + 2,3-Dihydroxy-isovalerate <-> NADPH + H+ + 2-Oxo-3-hydroxyisovalerate in the cytosol. (R)-2,3-Dihydroxy-3-methylbutanoate:NADP+ oxidoreductase (isomerizing) (EC 1.1.1.86), encoded by 3924.
- Pyruvate + H+ + 2-Oxobutyrate -> CO2 + 2-Aceto-2-hydroxybutanoate in the cytosol. pyruvate:2-oxobutanoate acetaldehydetransferase (decarboxylating) (EC 2.2.1.6), encoded by 487 or 488.
- 2 Pyruvate + H+ -> CO2 + (2S)-2-hydroxy-2-methyl-3-oxobutanoate in the cytosol. pyruvate:pyruvate acetaldehydetransferase (decarboxylating) (EC 2.2.1.6, 4.1.3.18), no gene assigned.
- H2O + Pyruvate + Acetyl-CoA -> CoA + H+ + D-Citramalate in the cytosol. rxn05109 (EC 2.3.1.182), no gene assigned.
- D-Citramalate <-> H2O + Citraconate in the cytosol. (R)-2-Methylmalate hydro-lyase (EC 4.2.1.35), no gene assigned.

Genes: 925, 3924, 2260, 922, 923, 924, 1120, 3920, 487, 488

Subsystem: Valine, leucine and isoleucine biosynthesis